Biosynthesis of nucleotide sugars - Metabacillus endolithicus
KEGG pathway menl01250
Organism: Metabacillus endolithicus (Prokaryotes > Bacteria > Bacilli > Metabacillus)
Genes are placed on KEGG's reference pathway by orthology. The organism may not use every step.
Class: Pathway map

UDP-MurNAc biosynthesis, Fru-6P => UDP-MurNAc (module M00995, complete in this genome):
1. D-Fructose 6-phosphate => D-Glucosamine 6-phosphate. L-Glutamine + D-Fructose 6-phosphate <=> L-Glutamate + D-Glucosamine 6-phosphate (R00768, EC 2.6.1.16). Catalysed by glutamine---fructose-6-phosphate transaminase (isomerizing): glmS (MVE64_14510).
2. D-Glucosamine 6-phosphate => alpha-D-Glucosamine 1-phosphate. alpha-D-Glucosamine 1-phosphate <=> D-Glucosamine 6-phosphate (R02060, EC 5.4.2.10). Catalysed by phosphoglucosamine mutase: glmM (MVE64_14505).
3. alpha-D-Glucosamine 1-phosphate => N-Acetyl-alpha-D-glucosamine 1-phosphate. Acetyl-CoA + alpha-D-Glucosamine 1-phosphate <=> CoA + N-Acetyl-alpha-D-glucosamine 1-phosphate (R05332, EC 2.3.1.157). Catalysed by bifunctional UDP-N-acetylglucosamine pyrophosphorylase / glucosamine-1-phosphate N-acetyltransferase: glmU (MVE64_13785).
4. N-Acetyl-alpha-D-glucosamine 1-phosphate => UDP-N-acetyl-alpha-D-glucosamine. UTP + N-Acetyl-alpha-D-glucosamine 1-phosphate <=> Diphosphate + UDP-N-acetyl-alpha-D-glucosamine (R00416, EC 2.7.7.23). Catalysed by bifunctional UDP-N-acetylglucosamine pyrophosphorylase / glucosamine-1-phosphate N-acetyltransferase: glmU.
5. UDP-N-acetyl-alpha-D-glucosamine => UDP-N-acetyl-3-(1-carboxyvinyl)-D-glucosamine. Phosphoenolpyruvate + UDP-N-acetyl-alpha-D-glucosamine <=> UDP-N-acetyl-3-(1-carboxyvinyl)-D-glucosamine + Orthophosphate (R00660, EC 2.5.1.7). Catalysed by UDP-N-acetylglucosamine 1-carboxyvinyltransferase: murA (MVE64_12015).
6. UDP-N-acetyl-3-(1-carboxyvinyl)-D-glucosamine => UDP-N-acetylmuramate. UDP-N-acetylmuramate + NAD+ <=> UDP-N-acetyl-3-(1-carboxyvinyl)-D-glucosamine + NADH + H+ (R03191, EC 1.3.1.98). Catalysed by UDP-N-acetylmuramate dehydrogenase: murB (MVE64_20265), murB (MVE64_23080). Alternatively: UDP-N-acetylmuramate + NADP+ <=> UDP-N-acetyl-3-(1-carboxyvinyl)-D-glucosamine + NADPH + H+ (R03192, EC 1.3.1.98). Catalysed by UDP-N-acetylmuramate dehydrogenase: murB.

UDP-Glc biosynthesis, Glc => UDP-Glc (module M00549, complete in this genome):
1. alpha-D-Glucose => alpha-D-Glucose 6-phosphate. ATP + alpha-D-Glucose <=> ADP + alpha-D-Glucose 6-phosphate (R01786, EC 2.7.1.2). Catalysed by glucokinase: MVE64_05550, MVE64_11860, MVE64_19385.
2. alpha-D-Glucose 6-phosphate => D-Glucose 1-phosphate. D-Glucose 1-phosphate <=> alpha-D-Glucose 6-phosphate (R00959, EC 5.4.2.2). Catalysed by phosphoglucomutase: MVE64_16905.
3. D-Glucose 1-phosphate => UDP-glucose. UTP + D-Glucose 1-phosphate <=> Diphosphate + UDP-glucose (R00289, EC 2.7.7.9). Catalysed by UTP--glucose-1-phosphate uridylyltransferase: galU (MVE64_05355), galU (MVE64_11580).

Further reactions:
UDP-N-acetyl-alpha-D-glucosamine => UDP-2-acetamido-4-dehydro-2,6-dideoxyglucose. UDP-N-acetyl-alpha-D-glucosamine <=> UDP-2-acetamido-4-dehydro-2,6-dideoxyglucose + H2O (R10266, EC 4.2.1.135). Catalysed by UDP-N-acetylglucosamine 4,6-dehydratase: MVE64_05360.
D-glycero-beta-D-manno-Heptose 1,7-bisphosphate => D-glycero-beta-D-manno-Heptose 1-phosphate. D-glycero-beta-D-manno-Heptose 1,7-bisphosphate + H2O <=> D-glycero-beta-D-manno-Heptose 1-phosphate + Orthophosphate (R05647, EC 3.1.3.82). Catalysed by D-glycero-D-manno-heptose 1,7-bisphosphate phosphatase: MVE64_21690.
UDP-N-acetyl-alpha-D-glucosamine => UDP-N-acetyl-2-amino-2-deoxy-D-glucuronate. UDP-N-acetyl-alpha-D-glucosamine + 2 NAD+ + H2O <=> UDP-N-acetyl-2-amino-2-deoxy-D-glucuronate + 2 NADH + 2 H+ (R00421, EC 1.1.1.136). Catalysed by UDP-N-acetyl-D-glucosamine dehydrogenase: MVE64_10705.
UDP-2,3-diacetamido-2,3-dideoxy-alpha-D-glucuronate <=> UDP-2,3-diacetamido-2,3-dideoxy-alpha-D-mannuronate (R09600, EC 5.1.3.23). Catalysed by UDP-GlcNAc3NAcA epimerase: wecB (MVE64_10685).
D-Fructose 6-phosphate <=> D-Mannose 6-phosphate. D-Mannose 6-phosphate <=> D-Fructose 6-phosphate (R00772, EC 5.3.1.8). Catalysed by mannose-6-phosphate isomerase: manA (MVE64_10030), manA (MVE64_19065).
D-glycero-alpha-D-manno-Heptose 1,7-bisphosphate => D-glycero-alpha-D-manno-Heptose 1-phosphate. D-glycero-alpha-D-manno-Heptose 1,7-bisphosphate + H2O <=> D-glycero-alpha-D-manno-Heptose 1-phosphate + Orthophosphate (R09771, EC 3.1.3.83). Catalysed by D-glycero-D-manno-heptose 1,7-bisphosphate phosphatase: MVE64_21690.
UDP-glucose => UDP-glucuronate. UDP-glucose + H2O + 2 NAD+ <=> UDP-glucuronate + 2 NADH + 2 H+ (R00286, EC 1.1.1.22). Catalysed by UDPglucose 6-dehydrogenase: MVE64_11575.
alpha-D-Galactose => alpha-D-Galactose 1-phosphate. ATP + alpha-D-Galactose <=> ADP + alpha-D-Galactose 1-phosphate (R01092, EC 2.7.1.6). Catalysed by galactokinase: MVE64_12545.
UDP-N-acetyl-alpha-D-glucosamine <=> UDP-N-acetyl-D-mannosamine (R00420, EC 5.1.3.14). Catalysed by UDP-N-acetylglucosamine 2-epimerase (non-hydrolysing): wecB.
UDP-glucose <=> UDP-alpha-D-galactose (R00291, EC 5.1.3.2). Catalysed by UDP-glucose 4-epimerase: galE (MVE64_05390), MVE64_11600, galE (MVE64_12540).
D-Glucose 1-phosphate => ADP-glucose. ATP + D-Glucose 1-phosphate <=> Diphosphate + ADP-glucose (R00948, EC 2.7.7.27). Catalysed by glucose-1-phosphate adenylyltransferase: MVE64_07840, MVE64_07845.
alpha-D-Glucose 6-phosphate <=> D-Fructose 6-phosphate (R13199, EC 5.3.1.9). Catalysed by glucose-6-phosphate isomerase: MVE64_08415.
D-Fructose => D-Fructose 6-phosphate. ATP + D-Fructose <=> ADP + D-Fructose 6-phosphate (R00760, EC 2.7.1.4). Catalysed by fructokinase: MVE64_11270, MVE64_15785.

Modules complete in this genome:
UDP-Glc biosynthesis, Glc => UDP-Glc (M00549)
UDP-GlcNAc biosynthesis, prokaryotes, Fru-6P => UDP-GlcNAc (M00909)
UDP-MurNAc biosynthesis, Fru-6P => UDP-MurNAc (M00995)
